Cysteine and methionine metabolism in Opitutus terrae PB90-1
Subsystem of KBase model GCF_000019965.1, a genome-scale metabolic model of Opitutus terrae PB90-1. It holds 14 reactions and 18 genes.
The model file names no subsystems; reactions are grouped by the subsystem or pathway that their identifiers have in BiGG, VMH, KEGG or MetaCyc, so a group may be only a fragment of its pathway.

1. acetyl-CoA:L-serine O-acetyltransferase, EC 2.3.1.30
   Acetyl-CoA + L-Serine → CoA + O-Acetyl-L-serine  (cytosol)
   Genes: OTER_RS12300

2. O3-acetyl-L-serine:hydrogen-sulfide 2-amino-2-carboxyethyltransferase, EC 2.5.1.47, 2.5.1.65
   H2S + O-Acetyl-L-serine → Acetate + L-Cysteine  (cytosol)
   Genes: OTER_RS22250 and OTER_RS10455

3. O-Acetyl-L-homoserine succinate-lyase (adding cysteine), EC 2.5.1.48
   L-Cysteine + O-Acetyl-L-homoserine ⇌ Acetate + H+ + Cystathionine  (cytosol)
   Genes: OTER_RS07570

4. S-methyl-5'-thioadenosine:phosphate S-methyl-5-thio-alpha-D-ribosyl-transferase, EC 2.4.2.28
   Phosphate + 5-Methylthioadenosine ⇌ Adenine + methylthioribose-1-phosphate  (cytosol)
   Genes: OTER_RS09755

5. 5-Methylthio-5-deoxy-D-ribose-1-phosphate ketol-isomerase, EC 5.3.1.23
   methylthioribose-1-phosphate ⇌ methylthioribulose-1-phosphate  (cytosol)
   Genes: OTER_RS20770

6. O4-succinyl-L-homoserine:hydrogen sulfide S-(3-amino-3-carboxypropyl)transferase, EC 2.5.1.-, 2.5.1.48
   H2S + O-Succinyl-L-homoserine → Succinate + Homocysteine  (cytosol)
   Genes: OTER_RS18625

7. 5-Methyltetrahydrofolate:L-homocysteine S-methyltransferase, EC 2.1.1.13
   Homocysteine + 5-Methyltetrahydrofolate ⇌ L-Methionine + Tetrahydrofolate  (cytosol)
   Genes: OTER_RS18670 and OTER_RS24440 and OTER_RS21875 and OTER_RS09760 and OTER_RS18475 and OTER_RS21885

8. ATP:L-methionine S-adenosyltransferase, EC 2.5.1.6
   H2O + ATP + L-Methionine → Phosphate + PPi + S-Adenosyl-L-methionine + H+  (cytosol)
   Genes: OTER_RS19475

9. L-methionine:oxidized-thioredoxin S-oxidoreductase, EC 1.8.4.13, 1.8.4.14
   H2O + L-Methionine + trdox ⇌ L-Methionine S-oxide + trdrd  (cytosol)
   Genes: OTER_RS01340

10. O-acetyl-L-homoserine acetate-lyase (L-homocysteine forming)
   H2S2O3 + O-Acetyl-L-homoserine + trdrd → Acetate + H+ + Sulfite + Homocysteine + trdox  (cytosol)
   Genes: OTER_RS18625

11. S-Adenosyl-L-homocysteine hydrolase, EC 3.3.1.1
   H2O + S-Adenosyl-homocysteine ⇌ Homocysteine + Adenosine  (cytosol)
   Genes: OTER_RS19470 and OTER_RS12135

12. O-Succinyl-L-homoserine succinate-lyase (deaminating; 2-oxobutanoate-forming), EC 2.5.1.48, 4.3.1.-
   H2O + O-Succinyl-L-homoserine → NH3 + Succinate + H+ + 2-Oxobutyrate  (cytosol)
   Genes: OTER_RS07570

13. Acetyl-CoA:L-homoserine O-acetyltransferase, EC 2.3.1.31
   Acetyl-CoA + L-Homoserine → CoA + O-Acetyl-L-homoserine  (cytosol)
   Genes: OTER_RS07445

14. O-acetyl-L-homoserine:hydrogen sulfide S-(3-amino-3-carboxypropyl)transferase, EC 2.5.1.49, 4.2.99.10
   H2S + O-Acetyl-L-homoserine → Acetate + Homocysteine  (cytosol)
   Genes: OTER_RS18625